Citric acid cycle in Helicobacter pylori 26695
Subsystem of Helicobacter pylori 26695 (Tharos-ux/miscoto_tp), a genome-scale metabolic model of Helicobacter pylori 26695. It holds 15 reactions and 15 genes.

reaction | equation | compartment | EC | gene rule | PMID
ACONT: aconitase | Citrate <=> Isocitrate | cytosol | 4.2.1.3 | 85962.8.peg.812 | -
ACONTb: aconitase (half-reaction B, Isocitrate hydro-lyase) | H2O + cis-Aconitate <=> Isocitrate | cytosol | 4.2.1.3 | 0000000.0.peg.812 | -
ICDHy: isocitrate dehydrogenase (NADP) | NADP+ + Isocitrate => NADPH + CO2 + 2-Oxoglutarate | cytosol | 1.1.1.42 | 85962.8.peg.27 | -
OOR2r: 2-oxoglutarate synthase (rev) | CO2 + Succinyl-CoA + Reduced ferredoxin <=> H+ + CoA + 2-Oxoglutarate + Oxidized ferredoxin | cytosol | 1.2.7.3 | 85962.8.peg.616 and 85962.8.peg.617 and 85962.8.peg.618 | -
ACONTa: aconitase (half-reaction A, Citrate hydro-lyase) | Citrate <=> H2O + cis-Aconitate | cytosol | 4.2.1.3 | 0000000.0.peg.812 | -
OAASr: Oxaloacetate synthase, reversible | H+ + CoA + Citrate <=> H2O + Acetyl-CoA + Oxaloacetate | cytosol | 2.3.3.1, 2.3.3.3, 4.1.3.7 | 85962.8.peg.26 | -
MALFADO: (S)-Malate:FAD oxidoreductase | FAD + (S)-malate(2-) <=> Oxaloacetate + FADH2 | cytosol | 1.1.5.4 | 0000000.0.peg.91 | -
FRD2: fumarate reductase | Fumarate + Menaquinol 8 => Menaquinone 8 + Succinate | cytosol | 1.3.99.1 | 0000000.0.peg.201 and 0000000.0.peg.202 | -
MDH3: Malate dehydrogenase (menaquinone 8 as acceptor) | Menaquinone 8 + (S)-malate(2-) => Oxaloacetate + Menaquinol 8 | cytosol | 1.1.5.4 | 85962.8.peg.91 | -
SUCDimq: succinate dehydrogenase (irreversible) (menaquinone8) | Menaquinone 8 + Succinate => Fumarate + Menaquinol 8 | cytosol | - | 85962.8.peg.201 and 85962.8.peg.202 and 85962.8.peg.203 | -
FRD3: fumarate reductase | Fumarate + 2-Demethylmenaquinol 8 => 2-Demethylmenaquinone 8 + Succinate | cytosol | 1.3.99.1 | 0000000.0.peg.201 and 0000000.0.peg.202 | -
SUCDi: succinate dehydrogenase (irreversible) | Ubiquinone-8 + Succinate => Fumarate + Ubiquinol-8 | cytosol | 1.3.5.2 | 0000000.0.peg.201 and 0000000.0.peg.202 | -
FRD7: fumarate reductase | Fumarate + Ubiquinol-8 => Ubiquinone-8 + Succinate | cytosol | 1.3.99.1 | - | -
FUM: fumarase | H2O + Fumarate <=> (S)-malate(2-) | cytosol | 4.2.1.2 | 85962.8.peg.1386 | -
MDH2: Malate dehydrogenase (ubiquinone 8 as acceptor) | Ubiquinone-8 + (S)-malate(2-) => Oxaloacetate + Ubiquinol-8 | cytosol | 1.1.5.4 | 0000000.0.peg.91 | -

Genes: 85962.8.peg.812, 0000000.0.peg.812, 0000000.0.peg.201, 0000000.0.peg.202, 85962.8.peg.1386, 85962.8.peg.27, 0000000.0.peg.91, 85962.8.peg.91, 85962.8.peg.26, 85962.8.peg.616, 85962.8.peg.617, 85962.8.peg.618, 85962.8.peg.201, 85962.8.peg.202, 85962.8.peg.203